KBase model GCF_000011965.2: genome-scale metabolic model of Ruegeria pomeroyi DSS-3

The model has 1200 reactions, 1101 metabolites and 1014 genes. Metabolites by compartment: cytosol 1026, extracellular space 75.
The model file names no subsystems; reactions are grouped by the subsystem or pathway that their identifiers have in BiGG, VMH, KEGG or MetaCyc, so a group may be only a fragment of its pathway.

Subsystems (reactions, genes):
- Reactions with no subsystem: 200, 205
- Glycerophospholipid metabolism: 97, 15
- Exchange and demand reactions: 77, 0
- Purine metabolism: 66, 63
- Pyrimidine metabolism: 48, 34
- Transport: 47, 70
- Porphyrin and chlorophyll metabolism: 37, 26
- Glycine, serine and threonine metabolism: 30, 55
- Fatty acid biosynthesis: 30, 26
- Arginine and proline metabolism: 26, 37
- Valine, leucine and isoleucine degradation: 24, 44
- Glycolysis / Gluconeogenesis: 20, 40
- Transport, Inner Membrane: 20, 85
- Phenylalanine, tyrosine and tryptophan biosynthesis: 19, 20
- Lipopolysaccharide biosynthesis: 18, 9
- Fatty acid elongation: 17, 25
- Pentose phosphate pathway: 17, 20
- Glyoxylate and dicarboxylate metabolism: 16, 26
- Histidine metabolism: 16, 27
- Alanine, aspartate and glutamate metabolism: 15, 29
- Nicotinate and nicotinamide metabolism: 14, 13
- Ubiquinone and other terpenoid-quinone biosynthesis: 14, 18
- Folate biosynthesis: 13, 11
- Cysteine and methionine metabolism: 13, 15
- Terpenoid backbone biosynthesis: 13, 8
- Oxidative Phosphorylation: 12, 15
- Citrate cycle (TCA cycle): 11, 12
- Pantothenate and CoA biosynthesis: 11, 11
- Lysine biosynthesis: 11, 10
- Valine, leucine and isoleucine biosynthesis: 10, 10
- Lipopolysaccharide Biosynthesis / Recycling: 10, 0
- Riboflavin metabolism: 9, 7
- Vitamin B6 metabolism: 8, 10
- One carbon pool by folate: 8, 9
- Pyruvate metabolism: 8, 11
- Peptidoglycan biosynthesis: 7, 5
- Propanoate metabolism: 7, 9
- Thiamine metabolism: 7, 5
- Tyrosine metabolism: 7, 6
- Tryptophan metabolism: 7, 6
- Amino sugar and nucleotide sugar metabolism: 7, 8
- Glutathione metabolism: 6, 11
- Cofactor and Prosthetic Group Biosynthesis: 6, 7
- Inorganic Ion Transport and Metabolism: 6, 11
- Benzoate degradation: 6, 15
- Pentose and glucuronate interconversions: 6, 7
- Phenylalanine metabolism: 6, 15
- Streptomycin biosynthesis: 6, 2
- Fatty Acid Degradation: 5, 28
- beta-Alanine metabolism: 4, 24
- Nitrogen metabolism: 3, 4
- Sulfur metabolism: 3, 2
- L-idonate degradation: 3, 2
- Lysine degradation: 3, 3
- D-Glutamine and D-glutamate metabolism: 3, 4
- Naphthalene degradation: 3, 2
- Synthesis and degradation of ketone bodies: 3, 7
- Alternate Carbon Metabolism: 3, 4
- Glycerolipid metabolism: 3, 14
- glycerol-3-phosphate to cytochrome bo oxidase electron transfer: 2, 1
- Taurine and hypotaurine metabolism: 2, 3
- Transport, Vacuolar: 2, 8
- Inositol phosphate metabolism: 2, 1
- Methane metabolism: 2, 2
- Carbon fixation in photosynthetic organisms: 2, 2
- Aminobenzoate degradation: 2, 4
- D-Alanine metabolism: 2, 1
- superpathway of chorismate metabolism: 2, 1
- Fructose and mannose metabolism: 2, 3
- Citric Acid Cycle: 2, 5
- adenosylcobalamin biosynthesis II (aerobic): 2, 3
- Transport, extracellular: 2, 2
- long-chain fatty acid activation: 2, 11
- Lipid A-core biosynthesis (E. coli K-12): 2, 0
- Biosynthesis of siderophore group nonribosomal peptides: 1, 2
- superpathway of (Kdo)2-lipid A biosynthesis: 1, 1
- (aminomethyl)phosphonate degradation: 1, 1
- Cysteine Metabolism: 1, 2
- Polycyclic aromatic hydrocarbon degradation: 1, 2
- Purine and Pyrimidine Biosynthesis: 1, 1
- Cyanoamino acid metabolism: 1, 3
- Vitamin B12 metabolism: 1, 1
- catechol degradation to beta-ketoadipate: 1, 3
- superpathway of phospholipid biosynthesis I (bacteria): 1, 2
- Peptidoglycan Metabolism: 1, 2
- superoxide radicals degradation: 1, 1
- choline-O-sulfate degradation: 1, 3
- Galactose metabolism: 1, 1
- Dioxin degradation: 1, 2
- Oxidoreduction of electron transfer metabolites: 1, 15
- rubber biosynthesis: 1, 1
- Alanine and Aspartate Metabolism: 1, 4
- ATP biosynthesis: 1, 6
- Biotin metabolism: 1, 5
- Butanoate metabolism: 1, 12
- acetoin degradation: 1, 3
- aerobic respiration I (cytochrome c): 1, 5
- Selenocompound metabolism: 1, 1
- L-methionine salvage from L-homocysteine: 1, 1
- L-valine degradation I: 1, 1
- Valine, leucine, and isoleucine metabolism: 1, 11
- Carbon fixation pathways in prokaryotes: 1, 5
- superpathway of cytosolic glycolysis (plants), pyruvate dehydrogenase and TCA cycle: 1, 3
- Channel-type facilitator: 1, 3
- Styrene degradation: 1, 1
- Ascorbate and aldarate metabolism: 1, 1
- Nucleotide Metabolism: 1, 2
- superpathway of histidine, purine, and pyrimidine biosynthesis: 1, 1
- Transport, Outer Membrane Porin: 1, 5
- pentose phosphate pathway (oxidative branch) I: 1, 2
- Fatty acid activation: 1, 11
- Fatty acid synthesis: 1, 0
- 1,3-propanediol biosynthesis (engineered): 1, 0
- Teichoic acid biosynthesis: 1, 0
- L-leucine degradation I: 1, 0
- Toluene degradation: 1, 0
- L-lysine biosynthesis I: 1, 0
- Lipids: 1, 0
- Threonine and Lysine Metabolism: 1, 0

Biomass reaction GramNegativeBiomass auto biomass: 35.5403 H2O + 40.1102 ATP + 0.00309647 NAD + 0.00309647 NADP + 0.00309647 CoA + 0.00309647 FAD + 0.00309647 Pyridoxal phosphate + 0.00309647 S-Adenosyl-L-methionine + 0.219088 L-Glutamate + 0.00309647 Heme + 0.00309647 Mn2+ + 0.50987 Glycine + 0.00309647 Zn2+ + 0.427934 L-Alanine + 0.135407 GTP + 0.285438 L-Lysine + 0.200831 L-Aspartate + 0.00309647 GSH + 0.00309647 Sulfate + 0.246697 L-Arginine + 0.0841036 CTP + 0.219088 L-Glutamine + 0.179456 L-Serine + 0.00309647 TPP + 0.00309647 Cu2+ + 0.127801 L-Methionine + 0.0908319 UTP + 0.00309647 Ca2+ + 0.0472019 L-Tryptophan + 0.154519 L-Phenylalanine + 0.120677 L-Tyrosine + 0.0761465 L-Cysteine + 0.00309647 Tetrahydrofolate + 0.00309647 Cl- + 0.375389 L-Leucine + 0.0115012 dATP + 0.00309647 Putrescine + 0.0792636 L-Histidine + 0.184355 L-Proline + 0.200831 L-Asparagine + 0.00309647 Co2+ + 0.352233 L-Valine + 0.211073 L-Threonine + 0.00309647 Calomide + 0.00309647 10-Formyltetrahydrofolate + 0.00309647 K+ + 0.00309647 Riboflavin + 0.0205355 dGTP + 0.00309647 Mg + 0.00309647 Spermidine + 0.241799 L-Isoleucine + 0.00309647 5-Methyltetrahydrofolate + 0.0205355 dCTP + 0.0115012 TTP + 0.00309647 Siroheme + 0.0250106 Bactoprenyl diphosphate + 0.00309647 Fe2+ + 0.00309647 fe3 + 0.00309647 ACP + 0.00309647 2-Demethylmenaquinone 8 + 0.0250106 core oligosaccharide lipid A + 0.00309647 Menaquinone 8 + 0.010648 phosphatidylethanolamine dioctadecanoyl + 0.010648 Phosphatidylglycerol dioctadecanoyl + 0.00309647 Ubiquinone-8 + 0.0250106 Peptidoglycan polymer (n subunits) + 0.010648 Diisoheptadecanoylphosphatidylethanolamine + 0.010648 Dianteisoheptadecanoylphosphatidylethanolamine + 0.010648 Diisoheptadecanoylphosphatidylglycerol + 0.010648 Dianteisoheptadecanoylphosphatidylglycerol + 0.010648 Stearoylcardiolipin (B. subtilis) + 0.010648 Isoheptadecanoylcardiolipin (B. subtilis) + 0.010648 Anteisoheptadecanoylcardiolipin (B. subtilis) + Protein biosynthesis + DNA replication + RNA transcription => 40 ADP + 39.9969 Phosphate + 0.484591 PPi + 40 H+ + 0.00309647 Dimethylbenzimidazole + 0.00309647 Cobinamide + Biomass + 0.00309647 apo-ACP + 0.0250106 Peptidoglycan polymer (n-1 subunits)